Pathway: Sulfur cycle - Sphingomonas donggukensis
KEGG pathway sdon01320
Organism: Sphingomonas donggukensis (Prokaryotes > Bacteria > Alphaproteobacteria > Sphingomonas)
The steps and any description are KEGG's general ones. This genome's genes are matched to them by orthology.
Class: Pathway map

Assimilatory sulfate reduction, sulfate => H2S (module M00176, partly present):
(1) Sulfate => Adenylyl sulfate. ATP + Sulfate <=> Diphosphate + Adenylyl sulfate (R00529, EC 2.7.7.4). Catalysed by bifunctional enzyme CysN/CysC: cysN (M9980_07005); sulfate adenylyltransferase subunit 2: cysD (M9980_07010).
(2) Adenylyl sulfate => 3'-Phosphoadenylyl sulfate. ATP + Adenylyl sulfate <=> ADP + 3'-Phosphoadenylyl sulfate (R00509, EC 2.7.1.25). Catalysed by bifunctional enzyme CysN/CysC: cysN.
(3) 3'-Phosphoadenylyl sulfate => Sulfite. Thioredoxin + 3'-Phosphoadenylyl sulfate <=> Thioredoxin disulfide + Sulfite + Adenosine 3',5'-bisphosphate (R02021, EC 1.8.4.8). Catalysed by phosphoadenosine phosphosulfate reductase: M9980_06260.
(4) Sulfite => Hydrogen sulfide. Hydrogen sulfide + 3 NADP+ + 3 H2O <=> Sulfite + 3 NADPH + 3 H+ (R00858, EC 1.8.1.2). Catalysed by sulfite reductase (NADPH) hemoprotein beta-component: M9980_06250.

Further reactions:
  Thiosulfate => Sulfate. Thiosulfate + 5 H2O + 8 Ferricytochrome c <=> 2 Sulfate + 8 Ferrocytochrome c + 10 H+ (R10151). Catalysed by sulfur-oxidizing protein SoxY: M9980_03690.
  Hydrogen sulfide => L-Cysteine. O-Acetyl-L-serine + Hydrogen sulfide <=> L-Cysteine + Acetate (R00897, EC 2.5.1.47). Catalysed by cysteine synthase: cysK (M9980_06490), M9980_07780.

Modules complete in this genome:
  Cysteine biosynthesis, serine => cysteine (M00021)
